Propanoate metabolism in Lacticaseibacillus casei
Subsystem of Lactobacillus casei strain Z11 (Tjmoutinho/Lactobacillus), a genome-scale metabolic model of Lacticaseibacillus casei. It holds 8 reactions and 11 genes.
The model file names no subsystems; reactions are grouped by the subsystem or pathway that their identifiers have in BiGG, VMH, KEGG or MetaCyc, so a group may be only a fragment of its pathway.

- Pyruvate + D-methylmalonyl-CoA ⇌ Oxaloacetate + Propionyl-CoA in the cytosol. (S)-2-Methyl-3-oxopropanoyl-CoA:pyruvate carboxyltransferase (EC 2.1.3.1), encoded by 1582__SBML_DOTNSBML_DOT__peg_._718.
- Pyruvate + Malonyl-CoA ⇌ Acetyl-CoA + Oxaloacetate in the cytosol. Malonyl-CoA:pyruvate carboxytransferase (EC 2.1.3.1), encoded by 1582__SBML_DOTNSBML_DOT__peg_._718.
- CoA + 2-Oxobutyrate ⇌ Formate + Propionyl-CoA in the cytosol. propanoyl-CoA:formate C-propanoyltransferase (EC 2.3.1.-, 2.3.1.54), encoded by 1582__SBML_DOTNSBML_DOT__peg_._766.
- Phosphate + Propionyl-CoA ⇌ CoA + Propionyl phosphate in the cytosol. propanoyl-CoA:phosphate propanoyltransferase (EC 2.3.1.-, 2.3.1.222, 2.3.1.8), encoded by 1582__SBML_DOTNSBML_DOT__peg_._2014.
- ATP + Propionate ⇌ ADP + Propionyl phosphate in the cytosol. ATP:propanoate phosphotransferase (EC 2.7.2.1, 2.7.2.15), encoded by 1582__SBML_DOTNSBML_DOT__peg_._2198 or 1582__SBML_DOTNSBML_DOT__peg_._2788.
- NADP + CoA + 3-Oxopropanoate ⇌ NADPH + H+ + Malonyl-CoA in the cytosol. 3-oxopropanoate:NADP+ oxidoreductase (CoA-malonylating) (EC 1.2.1.-, 1.2.1.18, 1.2.1.75), encoded by 1582__SBML_DOTNSBML_DOT__peg_._2118.
- H2O + D-methylmalonyl-CoA ⇌ CoA + H+ + Methylmalonate in the cytosol. (S)-Methylmalonyl-CoA hydrolase (EC 3.1.2.17), encoded by 1582__SBML_DOTNSBML_DOT__peg_._1096.
- NAD + 2-Hydroxybutyrate ⇌ NADH + H+ + 2-Oxobutyrate in the cytosol. 2-Hydroxybutyrate:NAD+ oxidoreductase (EC 1.1.1.27), encoded by 1582__SBML_DOTNSBML_DOT__peg_._1633 or 1582__SBML_DOTNSBML_DOT__peg_._2430 or 1582__SBML_DOTNSBML_DOT__peg_._2705 or 1582__SBML_DOTNSBML_DOT__peg_._340.

Genes: 1582__SBML_DOTNSBML_DOT__peg_._718, 1582__SBML_DOTNSBML_DOT__peg_._766, 1582__SBML_DOTNSBML_DOT__peg_._2118, 1582__SBML_DOTNSBML_DOT__peg_._2014, 1582__SBML_DOTNSBML_DOT__peg_._2198, 1582__SBML_DOTNSBML_DOT__peg_._2788, 1582__SBML_DOTNSBML_DOT__peg_._1096, 1582__SBML_DOTNSBML_DOT__peg_._1633, 1582__SBML_DOTNSBML_DOT__peg_._2430, 1582__SBML_DOTNSBML_DOT__peg_._2705, 1582__SBML_DOTNSBML_DOT__peg_._340